1261065.4 (emmamglass/bacterialvaginosis_interactions): Riboflavin metabolism
Organism: Gardnerella vaginalis JCP8070
4 reactions and 3 genes.
The model file names no subsystems; reactions are grouped by the subsystem or pathway that their identifiers have in BiGG, VMH, KEGG or MetaCyc, so a group may be only a fragment of its pathway.
Gene identifiers with a prefix, such as cpat:CLPA_c11640, appear to be sequence matches in KEGG and can belong to other species.

reaction | equation | compartment | EC | gene rule | PMID
5-amino-6-(5-phosphoribitylamino)uracil phosphatase | 5-Amino-6--5-phosphoribitylaminouracil + H2O => 4--1-D-Ribitylamino-5-aminouracil + Phosphate | cytosol | 3.1.3.-, 3.1.3.104 | cpat:CLPA_c11640 | -
ATP:riboflavin 5'-phosphotransferase | Riboflavin + ATP <=> ADP + FMN | cytosol | 2.7.1.26 | gvg:HMPREF0421_20346 or sbr:SY1_23010 | -
ATP:FMN adenylyltransferase | ATP + FMN => FAD + PPi | cytosol | 2.7.7.2 | gvg:HMPREF0421_20346 or sbr:SY1_23010 | -
FAD nucleotidohydrolase | FAD + H2O => FMN + AMP + 2 H+ | cytosol | 3.6.1.18, 3.6.1.9 | - | -